Genome-scale model of Yarrowia lipolytica W29 (yhong075-sketch/iyali26_gem): Phenylalanine, tyrosine and tryptophan biosynthesis
Organism: Yarrowia lipolytica
26 reactions and 19 genes.

reaction | equation | compartment | EC | gene rule | PMID
2-deoxy-D-arabino-heptulosonate 7-phosphate synthetase | H2O + D-erythrose 4-phosphate + phosphoenolpyruvate => 7-phospho-2-dehydro-3-deoxy-D-arabino-heptonic acid + phosphate + 3 H+_p+1 | mitochondria | 2.5.1.54 | YALI1_B26153g [YALI1B26153g] or YALI1_C09308g [YALI1C09308g] | - Closed in the default model.
3-deoxy-D-arabino-heptulosonate 7-phosphate synthetase | H2O + D-erythrose 4-phosphate + phosphoenolpyruvate => phosphate + 7-phospho-2-dehydro-3-deoxy-D-arabino-heptonic acid + 3 H+_p+1 | cytoplasm | 2.5.1.54 | YALI1_B26153g [YALI1B26153g] or YALI1_B29243g [YALI1B29243g] or YALI1_C09308g [YALI1C09308g] | -
3-dehydroquinate synthase | 7-phospho-2-dehydro-3-deoxy-D-arabino-heptonic acid + 3 H+_p+1 => phosphate + 3-dehydroquinate | cytoplasm | 4.2.3.4 | COBRAProtein41 [YALI1F16984g] | -
3-dehydroquinate dehydratase | 3-dehydroquinate => H2O + 3-dehydroshikimate | cytoplasm | 4.2.1.10, 1.1.1.25, 2.5.1.19, 2.7.1.71, 4.2.3.4 | COBRAProtein41 [YALI1F16984g] | -
shikimate dehydrogenase | H+_p+1 + NADPH + 3-dehydroshikimate => NADP(+)_C21H28N7O17P3 + shikimate | cytoplasm | 1.1.1.25 | COBRAProtein41 [YALI1F16984g] | -
prephenate dehydrogenase (NADP) | NADP(+)_C21H28N7O17P3 + prephenate => NADPH + CO2 + 3-(4-hydroxyphenyl)pyruvate + H+_p+1 | cytoplasm | 1.3.1.13, 1.3.1.78 | YALI1_F23441g [YALI1F23441g] | -
anthranilate phosphoribosyltransferase | PRPP + anthranilate + 2 H+_p+1 => diphosphate + N-(5-phospho-beta-D-ribosyl)anthranilate | cytoplasm | 2.4.2.18 | YALI1_D35787g [YALI1D35787g] | -
phosphoribosylanthranilate isomerase | N-(5-phospho-beta-D-ribosyl)anthranilate + 3 H+_p+1 => 1-(2-carboxyphenylamino)-1-deoxy-D-ribulose 5-phosphate | cytoplasm | 5.3.1.24 | YALI1_B10130g [YALI1B10130g] | -
indole-3-glycerol-phosphate synthase | 1-(2-carboxyphenylamino)-1-deoxy-D-ribulose 5-phosphate => 2 H+_p+1 + H2O + CO2 + 1-C-(indol-3-yl)glycerol 3-phosphate | cytoplasm | 4.1.1.48, 4.1.3.27 | YALI1_D13963g [YALI1D13963g] | -
chorismate synthase | 5-O-(1-carboxyvinyl)-3-phosphoshikimic acid + 4 H+_p+1 => phosphate + chorismate | cytoplasm | 4.2.3.5 | YALI1_D22237g [YALI1D22237g] | -
anthranilate synthase | chorismate + L-glutamine => pyruvate + L-glutamate + anthranilate | cytoplasm | 4.1.3.27, 4.1.1.48 | YALI1_E17754g [YALI1E17754g] and YALI1_D13963g [YALI1D13963g] | -
phenylalanine transaminase | pyruvate + L-phenylalanine <=> L-alanine + keto-phenylpyruvate + H+_p+1 | cytoplasm | 2.6.1.1, 2.6.1.5, 2.6.1.57, 2.6.1.9 | YALI1_C06681g [YALI1C06681g] | -
phenylalanine transaminase | 2-oxoglutarate + L-phenylalanine <=> L-glutamate + keto-phenylpyruvate + H+_p+1 | cytoplasm | 2.6.1.5, 2.6.1.57 | YALI1_E24922g [YALI1E24922g] | -
fumarylacetoacetase | H2O + 4-fumaryl-acetoacetate + H+_p+1 => fumarate + acetoacetate | cytoplasm | 3.7.1.2 | COBRAProtein978 [YALI1D36215g] | -
tyrosine transaminase | L-glutamate + 3-(4-hydroxyphenyl)pyruvate <=> 2-oxoglutarate + L-tyrosine | cytoplasm | 2.6.1.5, 2.6.1.57 | YALI1_E24922g [YALI1E24922g] | -
tyrosine transaminase | L-alanine + 3-(4-hydroxyphenyl)pyruvate <=> pyruvate + L-tyrosine | cytoplasm | 2.6.1.12, 2.6.1.58 | YALI1_C06681g [YALI1C06681g] | -
tryptophan transaminase | L-tryptophan + keto-phenylpyruvate => L-phenylalanine + indole-3-pyruvate | cytoplasm | 2.6.1.27 | YALI1_C06681g [YALI1C06681g] | -
chorismate mutase | chorismate => prephenate | cytoplasm | 5.4.99.5 | YALI1_E20751g [YALI1E20751g] | -
prephenate dehydratase | prephenate => H+_p+1 + H2O + CO2 + keto-phenylpyruvate | cytoplasm | 4.2.1.51 | YALI1_B22549g [YALI1B22549g] | -
tryptophan synthase (indoleglycerol phosphate) | L-serine + 1-C-(indol-3-yl)glycerol 3-phosphate => H2O + glyceraldehyde 3-phosphate + L-tryptophan | cytoplasm | 4.2.1.20 | YALI1_F32232g [YALI1F32232g] | -
4-hydroxyphenylpyruvate dioxygenase | oxygen + 3-(4-hydroxyphenyl)pyruvate => CO2 + homogentisate + H+_p+1 | cytoplasm | 1.13.11.27 | COBRAProtein977 [YALI1B28454g] | -
homogentisate 1,2-dioxygenase | oxygen + homogentisate => H+_p+1 + 4-maleyl-acetoacetate | cytoplasm | 1.13.11.5 | - | -
maleylacetoacetate isomerase | 4-maleyl-acetoacetate <=> 4-fumaryl-acetoacetate | cytoplasm | 5.2.1.2 | - | -
shikimate kinase | ATP + shikimate => 3 H+_p+1 + 3-phosphoshikimic acid + ADP | cytoplasm | 2.7.1.71 | COBRAProtein41 [YALI1F16984g] | -
3-phosphoshikimate 1-carboxyvinyltransferase | phosphoenolpyruvate + 3-phosphoshikimic acid => phosphate + 5-O-(1-carboxyvinyl)-3-phosphoshikimic acid + H+_p+1 | cytoplasm | 2.5.1.19 | COBRAProtein41 [YALI1F16984g] | -
tyrosine transaminase | L-glutamate + 3-(4-hydroxyphenyl)pyruvate => 2-oxoglutarate + L-tyrosine | peroxisome | 2.6.1.5, 2.6.1.1 | YALI1_B03198g [YALI1B03198g] or YALI1_F36966g [YALI1F36966g] | -